Pathway: Caprolactam degradation - Moraxella sp. K23
KEGG pathway morx00930
Organism: Moraxella sp. K23 (Prokaryotes > Bacteria > other Gammaproteobacteria > Moraxella)
Projected from a reference pathway through KEGG orthologs, so not all of it need apply to this organism.
Only part of this genome's gene assignments is listed here.
Class: Metabolism > Xenobiotics biodegradation and metabolism

[Reactions]
- 5-Carboxy-2-pentenoyl-CoA => (3S)-3-Hydroxyadipyl-CoA. 5-Carboxy-2-pentenoyl-CoA + H2O <=> (3S)-3-Hydroxyadipyl-CoA (R06942, EC 4.2.1.17). Catalysed by 3-hydroxyacyl-CoA dehydrogenase / enoyl-CoA hydratase / 3-hydroxybutyryl-CoA epimerase: MOXK23_02790; 3-hydroxyacyl-CoA dehydrogenase / enoyl-CoA hydratase / 3-hydroxybutyryl-CoA epimerase / enoyl-CoA isomerase: fadB (MOXK23_03350).
- (3S)-3-Hydroxyadipyl-CoA => 3-Oxoadipyl-CoA. (3S)-3-Hydroxyadipyl-CoA + NAD+ <=> 3-Oxoadipyl-CoA + NADH + H+ (R06941, EC 1.1.1.35). Catalysed by 3-hydroxyacyl-CoA dehydrogenase / enoyl-CoA hydratase / 3-hydroxybutyryl-CoA epimerase: MOXK23_02790; 3-hydroxyacyl-CoA dehydrogenase / enoyl-CoA hydratase / 3-hydroxybutyryl-CoA epimerase / enoyl-CoA isomerase: fadB.
